Pathway: Histidine metabolism - Variovorax paradoxus EPS
KEGG pathway vpe00340
Organism: Variovorax paradoxus EPS (Prokaryotes > Bacteria > Betaproteobacteria > Variovorax)
Derived from the reference map by orthology, which does not show that the pathway is active here.
Class: Metabolism > Amino acid metabolism

[Histidine biosynthesis, PRPP => histidine (module M00026, complete in this genome)]
Step 1: 5-Phospho-alpha-D-ribose 1-diphosphate <=> 1-(5-Phospho-D-ribosyl)-ATP. 1-(5-Phospho-D-ribosyl)-ATP + Diphosphate <=> ATP + 5-Phospho-alpha-D-ribose 1-diphosphate (R01071, EC 2.4.2.17). Catalysed by ATP phosphoribosyltransferase: Varpa_1250; ATP phosphoribosyltransferase regulatory subunit: Varpa_3693.
Step 2: 1-(5-Phospho-D-ribosyl)-ATP => Phosphoribosyl-AMP. 1-(5-Phospho-D-ribosyl)-ATP + H2O <=> Phosphoribosyl-AMP + Diphosphate (R04035, EC 3.6.1.31). Catalysed by phosphoribosyl-ATP pyrophosphohydrolase: Varpa_1265.
Step 3: Phosphoribosyl-AMP => 5-(5-Phospho-D-ribosylaminoformimino)-1-(5-phosphoribosyl)-imidazole-4-carboxamide. Phosphoribosyl-AMP + H2O <=> 5-(5-Phospho-D-ribosylaminoformimino)-1-(5-phosphoribosyl)-imidazole-4-carboxamide (R04037, EC 3.5.4.19). Catalysed by phosphoribosyl-AMP cyclohydrolase: Varpa_1264.
Step 4: 5-(5-Phospho-D-ribosylaminoformimino)-1-(5-phosphoribosyl)-imidazole-4-carboxamide <=> N-(5'-Phospho-D-1'-ribulosylformimino)-5-amino-1-(5''-phospho-D-ribosyl)-4-imidazolecarboxamide (R04640, EC 5.3.1.16). Catalysed by phosphoribosylformimino-5-aminoimidazole carboxamide ribotide isomerase: Varpa_1258.
Step 5: N-(5'-Phospho-D-1'-ribulosylformimino)-5-amino-1-(5''-phospho-D-ribosyl)-4-imidazolecarboxamide => D-erythro-1-(Imidazol-4-yl)glycerol 3-phosphate. N-(5'-Phospho-D-1'-ribulosylformimino)-5-amino-1-(5''-phospho-D-ribosyl)-4-imidazolecarboxamide + L-Glutamine <=> D-erythro-1-(Imidazol-4-yl)glycerol 3-phosphate + 1-(5'-Phosphoribosyl)-5-amino-4-imidazolecarboxamide + L-Glutamate (R04558, EC 4.3.2.10). Catalysed by imidazole glycerol-phosphate synthase subunit HisF: Varpa_1263; imidazole glycerol-phosphate synthase subunit HisH: Varpa_1257.
Step 6: D-erythro-1-(Imidazol-4-yl)glycerol 3-phosphate => 3-(Imidazol-4-yl)-2-oxopropyl phosphate. D-erythro-1-(Imidazol-4-yl)glycerol 3-phosphate <=> 3-(Imidazol-4-yl)-2-oxopropyl phosphate + H2O (R03457, EC 4.2.1.19). Catalysed by imidazoleglycerol-phosphate dehydratase: Varpa_1256.
Step 7: 3-(Imidazol-4-yl)-2-oxopropyl phosphate <=> L-Histidinol phosphate. L-Histidinol phosphate + 2-Oxoglutarate <=> 3-(Imidazol-4-yl)-2-oxopropyl phosphate + L-Glutamate (R03243, EC 2.6.1.9). Catalysed by histidinol-phosphate aminotransferase: Varpa_0472, Varpa_3367, Varpa_1255, Varpa_1635.
Step 8: L-Histidinol phosphate => L-Histidinol. L-Histidinol phosphate + H2O <=> L-Histidinol + Orthophosphate (R03013, EC 3.1.3.15). Catalysed by histidinol-phosphatase: Varpa_1044.
Step 9: L-Histidinol => L-Histidinal. L-Histidinol + NAD+ <=> L-Histidinal + NADH + H+ (R03012, EC 1.1.1.23). Catalysed by histidinol dehydrogenase: Varpa_1251.
Step 10: L-Histidinal => L-Histidine. L-Histidinal + H2O + NAD+ <=> L-Histidine + NADH + H+ (R01163, EC 1.1.1.23). Catalysed by histidinol dehydrogenase: Varpa_1251.

[Histidine degradation, histidine => N-formiminoglutamate => glutamate (module M00045, complete in this genome)]
Step 1: L-Histidine => Urocanate. L-Histidine <=> Urocanate + Ammonia (R01168, EC 4.3.1.3). Catalysed by histidine ammonia-lyase: Varpa_0183.
Step 2: Urocanate => 4-Imidazolone-5-propanoate. 4-Imidazolone-5-propanoate <=> Urocanate + H2O (R02914, EC 4.2.1.49). Catalysed by urocanate hydratase: Varpa_0184.
Step 3: 4-Imidazolone-5-propanoate => N-Formimino-L-glutamate. 4-Imidazolone-5-propanoate + H2O <=> N-Formimino-L-glutamate (R02288, EC 3.5.2.7). Catalysed by imidazolonepropionase: Varpa_0190.
Step 4: N-Formimino-L-glutamate => N-Formyl-L-glutamate. N-Formimino-L-glutamate + H2O <=> N-Formyl-L-glutamate + Ammonia (R02286, EC 3.5.3.13). Catalysed by formimidoylglutamate deiminase: Varpa_0191.
Step 5: N-Formyl-L-glutamate => L-Glutamate. N-Formyl-L-glutamate + H2O <=> Formate + L-Glutamate (R00525, EC 3.5.1.68). Catalysed by N-formylglutamate deformylase: Varpa_0192.

[Further reactions]
- L-Histidine => Hercynine. L-Histidine + 3 S-Adenosyl-L-methionine + H+ <=> Hercynine + 3 S-Adenosyl-L-homocysteine (R01169, EC 2.1.1.44). Catalysed by L-histidine Nalpha-methyltransferase: Varpa_4219.
- Imidazole-4-acetaldehyde => Imidazole-4-acetate. Imidazole-4-acetaldehyde + NAD+ + H2O <=> Imidazole-4-acetate + NADH + H+ (R04065, EC 1.2.1.3). Catalysed by aldehyde dehydrogenase (NAD+): Varpa_2524, Varpa_1084, Varpa_4339, Varpa_0617.

[Modules complete in this genome]
- Histidine biosynthesis, PRPP => histidine (M00026)
- Histidine degradation, histidine => N-formiminoglutamate => glutamate (M00045)
